Pyruvate metabolism in Saccharomyces cerevisiae S288C
Subsystem of Model Exported from COBRA Toolbox (hongzhonglu/yeast_GEM_multi_omics_analysis), a genome-scale metabolic model of Saccharomyces cerevisiae S288C. It holds 11 reactions and 14 genes.

reaction | equation | compartment | EC | gene rule | PMID
acetyl-CoA synthetase | acetate + ATP + CoA => acetyl-CoA + AMP + diphosphate | cytoplasm | - | ACS1 or ACS2 | -
acetyl-CoA synthetase nuclear | acetate + ATP + CoA => acetyl-CoA + AMP + diphosphate | cytoplasm | - | ACS2 | -
homocitrate synthase | 2-oxoglutarate + acetyl-CoA + H2O => CoA + H+ + homocitrate | cytoplasm | - | LYS21 or LYS20 | -
aldehyde dehydrogenase (acetylaldehyde, NADP) | acetaldehyde + H2O + NADP(+) => acetate + 2 H+ + NADPH | cytoplasm | - | ALD5 or ALD4 | -
L-lactaldehyde:NADP+ 1-oxidoreductase | H+ + methylglyoxal + NADPH => (S)-lactaldehyde + NADP(+) | cytoplasm | - | GRE3 or GRE2 | -
lactoylglutathione lyase | glutathione + methylglyoxal => (R)-S-lactoylglutathione | cytoplasm | - | GLO1 | -
malic enzyme (NAD) | (S)-malate + NAD => CO2 + NADH + pyruvate | cytoplasm | - | MAE1 | -
(R)-2-hydroxyglutarate:pyruvate oxidoreductase | pyruvate + 2-hydroxyglutarate => (R)-lactate + 2-oxoglutarate | cytoplasm | - | DLD2 or DLD3 | -
homocitrate synthase | 2-oxoglutarate + acetyl-CoA + H2O => CoA + H+ + homocitrate | cytoplasm | - | LYS21 or LYS20 | -
malic enzyme (NADP) | (S)-malate + NADP(+) => CO2 + NADPH + pyruvate | cytoplasm | - | MAE1 | -
pyruvate carboxylase | ATP + bicarbonate + pyruvate => ADP + H+ + oxaloacetate + phosphate | cytoplasm | - | PYC2 or PYC1 | -